gluconeogenesis II (Methanobacterium thermoautotrophicum) in an organism or community that the file does not name
Subsystem of output_orthofinder_from_IAI1 (PaulineGHG/aucomana), a genome-scale metabolic model of an organism or community that the file does not name. It holds 9 reactions and 14 genes.

- 2-phospho-D-glycerate ⇌ H2O + phosphoenolpyruvate in the cytosol. enolase, encoded by (c1971) or (c3344) or (c4920).
- phosphoenolpyruvate + hydrogencarbonate → phosphate + oxaloacetate in the cytosol. phosphoenolpyruvate carboxylase, encoded by c4915.
- H+ + phosphoenolpyruvate + ADP → pyruvate + ATP in the cytosol. pyruvate kinase I, encoded by (c2071) or (c2268).
- H2O + ATP + pyruvate ⇌ 2 H+ + phosphate + phosphoenolpyruvate + AMP in the cytosol. phosphoenolpyruvate synthase, encoded by c2098.
- 2-phospho-D-glycerate ⇌ 3-phospho-D-glycerate in the cytosol. phosphoglycero mutase III, cofactor-independent, encoded by (c4438) or (c0831).
- β-D-fructose 1,6-bisphosphate ⇌ glycerone phosphate + D-glyceraldehyde 3-phosphate in the cytosol. fructose-bisphosphate aldolase, class II, encoded by (c3503) or (c2623).
- D-glyceraldehyde 3-phosphate ⇌ glycerone phosphate in the cytosol. triosephosphate isomerase, encoded by c4871.
- D-glucopyranose 6-phosphate ⇌ β-D-fructofuranose 6-phosphate in the cytosol. glucosephosphate isomerase, encoded by c4991.
- hydrogencarbonate + H+ ⇌ CO2 + H2O in the cytosol. carbonic anhydrase, encoded by c0155.